Cardiolipin Biosynthesis CL(18:0/18:1(9Z)/18:2(9Z,12Z)/20:3(5Z,8Z,11Z)) (SMP0084479, PW085497)

Organism: Caenorhabditis elegans
Category: Metabolite Pathway / Metabolic

Summary:
Cardiolipin (CL) is an important component of the inner mitochondrial membrane where it constitutes about 20% of the total lipid composition. It is essential for the optimal function of numerous enzymes that are involved in mitochondrial energy metabolism (Wikipedia). Cardiolipin biosynthesis occurs mainly in the mitochondria, but there also exists an alternative synthesis route for CDP-diacylglycerol that takes place in the endoplasmic reticulum. This second route may supplement this pathway. All membrane-localized enzymes are coloured dark green in the image. First, dihydroxyacetone phosphate (or glycerone phosphate) from glycolysis is used by the cytosolic enzyme glycerol-3-phosphate dehydrogenase [NAD(+)] to synthesize sn-glycerol 3-phosphate. Second, the mitochondrial outer membrane enzyme glycerol-3-phosphate acyltransferase esterifies an acyl-group to the sn-1 position of sn-glycerol 3-phosphate to form 1-acyl-sn-glycerol 3-phosphate (lysophosphatidic acid or LPA). Third, the enzyme 1-acyl-sn-glycerol-3-phosphate acyltransferase converts LPA into phosphatidic acid (PA or 1,2-diacyl-sn-glycerol 3-phosphate) by esterifying an acyl-group to the sn-2 position of the glycerol backbone. PA is then transferred to the inner mitochondrial membrane to continue cardiolipin synthesis. Fourth, magnesium-dependent phosphatidate cytidylyltransferase catalyzes the conversion of PA into CDP-diacylglycerol. Fifth, CDP-diacylglycerol--glycerol-3-phosphate 3-phosphatidyltransferase synthesizes phosphatidylglycerophosphate (PGP). Sixth, phosphatidylglycerophosphatase and protein-tyrosine phosphatase dephosphorylates PGP to form phosphatidylglycerol (PG). Last, cardiolipin synthase catalyzes the synthesis of cardiolipin by transferring a phosphatidyl group from a second CDP-diacylglycerol to PG.

Reactions and transport:
1. NADH + Dihydroxyacetone phosphate + Hydrogen Ion => NAD + Glycerol 3-phosphate; catalyst: Glycerol-3-phosphate dehydrogenase [NAD(+)], cytoplasmic (gpdh-2)
2. Stearoyl-CoA + Glycerol 3-phosphate => Coenzyme A + LPA(18:0/0:0); catalyst: Probable glycerol-3-phosphate acyltransferase, mitochondrial (acl-6)
3. LPA(18:0/0:0) + Oleoyl-CoA => Coenzyme A + PA(18:0/18:1(9Z)); catalyst: Putative 1-acyl-sn-glycerol-3-phosphate acyltransferase acl-1 (acl-1)
4. Transport: PA(18:0/18:1(9Z)) [Mitochondrial Outer Membrane] => PA(18:0/18:1(9Z)) [Mitochondrial Inner Membrane]
5. Cytidine triphosphate + PA(18:0/18:1(9Z)) => CDP-DG(18:0/18:1(9Z)) + Pyrophosphate; catalyst: Phosphatidate cytidylyltransferase (cdgs-1); EC 2.7.7.41
6. CDP-DG(18:0/18:1(9Z)) + Glycerol 3-phosphate => Cytidine monophosphate + PGP(18:0/18:1(9Z)); catalyst: CDP-diacylglycerol--glycerol-3-phosphate 3-phosphatidyltransferase (pgs-1); EC 2.7.8.5
7. Water + PGP(18:0/18:1(9Z)) => PG(18:0/18:1(9Z)) + Phosphate; catalyst: Uncharacterized protein (F13D11.3)
8. PG(18:0/18:1(9Z)) + CDP-DG(18:2(9Z,12Z)/20:3(5Z,8Z,11Z)) => Cytidine monophosphate + CL(18:0/18:1(9Z)/18:2(9Z,12Z)/20:3(5Z,8Z,11Z)); catalyst: Probable cardiolipin synthase (CMP-forming) (crls-1)

Linked pathways:
Glycolysis via Dihydroxyacetone phosphate

Proteins:
Probable glycerol-3-phosphate dehydrogenase 2 (gpdh-2, P34517); Probable cardiolipin synthase (CMP-forming) (crls-1, O01916); Uncharacterized protein (F13D11.3, Q19388); CDP-diacylglycerol--glycerol-3-phosphate 3-phosphatidyltransferase (pgs-1, Q9BL79); Phosphatidate cytidylyltransferase (cdgs-1, P53439); Putative 1-acyl-sn-glycerol-3-phosphate acyltransferase acl-1 (acl-1, Q93841); Probable glycerol-3-phosphate acyltransferase, mitochondrial (acl-6, Q22949)

Metabolites:
CDP-DG(18:0/18:1(9Z)); CDP-DG(18:2(9Z,12Z)/20:3(5Z,8Z,11Z)); CL(18:0/18:1(9Z)/18:2(9Z,12Z)/20:3(5Z,8Z,11Z)); Coenzyme A; Cytidine monophosphate; Cytidine triphosphate; Dihydroxyacetone phosphate; Glycerol 3-phosphate; Hydrogen Ion; LPA(18:0/0:0); NAD; NADH; Oleoyl-CoA; PA(18:0/18:1(9Z)); PG(18:0/18:1(9Z)); PGP(18:0/18:1(9Z)); Phosphate; Pyrophosphate; Stearoyl-CoA; Water

References:
PMID 22409430, PMID 28978773, PMID 26121959, PMID 7906398, PMID 9851916, PMID 24449268